SRR9205884.asm1 (Gibbons-Lab/2021_microbiome_course_data): Glycerophospholipid metabolism
Organism: an organism or community that the file does not name
98 reactions and 12 genes.
The model file names no subsystems; reactions are grouped by the subsystem or pathway that their identifiers have in BiGG, VMH, KEGG or MetaCyc, so a group may be only a fragment of its pathway.

1. 2-acyl-glycerophospho-ethanolamine acyltransferase (n-C14:0)
   2-Acyl-sn-glycero-3-phosphoethanolamine (n-C14:0) + ATP + Tetradecanoate (n-C14:0) -> AMP + Phosphatidylethanolamine (ditetradecanoyl, n-C14:0) + Diphosphate  (cytosol)
   Genes: k141_25_147
   MetaNetX MNXR94758

2. 2-acyl-glycerophospho-ethanolamine acyltransferase (n-C16:0), EC 2.3.1.40
   2-Acyl-sn-glycero-3-phosphoethanolamine (n-C16:0) + ATP + Hexadecanoate (n-C16:0) -> AMP + Phosphatidylethanolamine (dihexadecanoyl, n-C16:0) + Diphosphate  (cytosol)
   Genes: k141_25_147
   MetaNetX MNXR94760

3. 2-acyl-glycerophospho-ethanolamine acyltransferase (n-C18:0), EC 2.3.1.40
   2-Acyl-sn-glycero-3-phosphoethanolamine (n-C18:0) + ATP + Octadecanoate (n-C18:0) -> AMP + Phosphatidylethanolamine (dioctadecanoyl, n-C18:0) + Diphosphate  (cytosol)
   Genes: k141_25_147
   MetaNetX MNXR94762

4. 2-acyl-glycerophospho-ethanolamine acyltransferase (n-C18:1)
   2-Acyl-sn-glycero-3-phosphoethanolamine (n-C18:1) + ATP + Octadecenoate (n-C18:1) -> AMP + Phosphatidylethanolamine (dioctadec-11-enoyl, n-C18:1) + Diphosphate  (cytosol)
   Genes: k141_25_147
   MetaNetX MNXR94763

5. 2-acyl-glycerophospho-glycerol acyltransferase (n-C18:1)
   2-Acyl-sn-glycero-3-phosphoglycerol (n-C18:1) + ATP + Octadecenoate (n-C18:1) -> AMP + Phosphatidylglycerol (dioctadec-11-enoyl, n-C18:1) + Diphosphate  (cytosol)
   Genes: k141_25_147
   MetaNetX MNXR94777

6. Acyl-(acyl carrier protein):phosphate acyltransferase (C12:0)
   Dodecanoyl-ACP (n-C12:0ACP) + H+ + Phosphate -> Acyl carrier protein + Dodecanoly-phosphate (n-C12:0)  (cytosol)
   Genes: k141_18_56
   MetaNetX MNXR95395

7. Acylphosphatase (C12:0)
   Dodecanoly-phosphate (n-C12:0) + H2O -> Dodecanoate (n-C12:0) + 2 H+ + Phosphate  (cytosol)
   MetaNetX MNXR95876

8. 2-acyl-glycerophospho-glycerol acyltransferase (n-C12:0)
   2-Acyl-sn-glycero-3-phosphoglycerol (n-C12:0) + ATP + Dodecanoate (n-C12:0) -> AMP + Phosphatidylglycerol (didodecanoyl, n-C12:0) + Diphosphate  (cytosol)
   Genes: k141_25_147
   MetaNetX MNXR94771

9. Acyl-(acyl carrier protein):phosphate acyltransferase (C14:1)
   H+ + Phosphate + Cis-tetradec-7-enoyl-[acyl-carrier protein] (n-C14:1) -> Acyl carrier protein + Tetradecanoyl-phosphate (n-C14:1)  (cytosol)
   Genes: k141_18_56
   MetaNetX MNXR95397

10. Acylphosphatase (C14:1)
   H2O + Tetradecanoyl-phosphate (n-C14:1) -> 2 H+ + Phosphate + Tetradecenoate (n-C14:1)  (cytosol)
   MetaNetX MNXR95878

11. 2-acyl-glycerophospho-ethanolamine acyltransferase (n-C14:1)
   2-Acyl-sn-glycero-3-phosphoethanolamine (n-C14:1) + ATP + Tetradecenoate (n-C14:1) -> AMP + Phosphatidylethanolamine (ditetradec-7-enoyl, n-C14:1) + Diphosphate  (cytosol)
   Genes: k141_25_147
   MetaNetX MNXR94759

12. 2-acyl-glycerophospho-glycerol acyltransferase (n-C14:1)
   2-Acyl-sn-glycero-3-phosphoglycerol (n-C14:1) + ATP + Tetradecenoate (n-C14:1) -> AMP + Phosphatidylglycerol (ditetradec-7-enoyl, n-C14:1) + Diphosphate  (cytosol)
   Genes: k141_25_147
   MetaNetX MNXR94773

13. Acyl-(acyl carrier protein):phosphate acyltransferase (C16:1)
   H+ + Cis-hexadec-9-enoyl-[acyl-carrier protein] (n-C16:1) + Phosphate -> Acyl carrier protein + Hexadecanoyl-phosphate (n-C16:1)  (cytosol)
   Genes: k141_18_56
   MetaNetX MNXR95399

14. Acylphosphatase (C16:1)
   H2O + Hexadecanoyl-phosphate (n-C16:1) -> 2 H+ + Hexadecenoate (n-C16:1) + Phosphate  (cytosol)
   MetaNetX MNXR95880

15. 2-acyl-glycerophospho-ethanolamine acyltransferase (n-C16:1)
   2-Acyl-sn-glycero-3-phosphoethanolamine (n-C16:1) + ATP + Hexadecenoate (n-C16:1) -> AMP + Phosphatidylethanolamine (dihexadec-9enoyl, n-C16:1) + Diphosphate  (cytosol)
   Genes: k141_25_147
   MetaNetX MNXR94761

16. Diacylglycerol kinase (n-C14:0)
   1,2-Diacyl-sn-glycerol (ditetradecanoyl, n-C14:0) + ATP -> ADP + H+ + 1,2-ditetradecanoyl-sn-glycerol 3-phosphate  (cytosol)
   Genes: k141_25_127 or k141_36_75
   MetaNetX MNXR97092

17. CDP-diacylglycerol synthetase (n-C14:0), EC 2.7.7.41
   CTP + H+ + 1,2-ditetradecanoyl-sn-glycerol 3-phosphate -> CDP-1,2-ditetradecanoylglycerol + Diphosphate  (cytosol)
   Genes: k141_50_284 or k141_63_288
   MetaNetX MNXR97155

18. Phosphatidylglycerol synthase (n-C14:0)
   CDP-1,2-ditetradecanoylglycerol + Glycerol 3-phosphate -> CMP + H+ + Phosphatidylglycerophosphate (ditetradecanoyl, n-C14:0)  (cytosol)
   MetaNetX MNXR102590

19. Phosphatidylglycerol phosphate phosphatase (n-C14:0)
   H2O + Phosphatidylglycerophosphate (ditetradecanoyl, n-C14:0) -> Phosphatidylglycerol (ditetradecanoyl, n-C14:0) + Phosphate  (cytosol)
   MetaNetX MNXR102561

20. Diacylglycerol kinase (n-C14:1)
   1,2-Diacyl-sn-glycerol (ditetradec-7-enoyl, n-C14:1) + ATP -> ADP + H+ + 1,2-ditetradec-7-enoyl-sn-glycerol 3-phosphate  (cytosol)
   Genes: k141_25_127
   MetaNetX MNXR97093

21. CDP-diacylglycerol synthetase (n-C14:1), EC 2.7.7.41
   CTP + H+ + 1,2-ditetradec-7-enoyl-sn-glycerol 3-phosphate -> CDP-1,2-ditetradec-7-enoylglycerol + Diphosphate  (cytosol)
   Genes: k141_50_284 or k141_63_288
   MetaNetX MNXR97156

22. Phosphatidylglycerol synthase (n-C14:1)
   CDP-1,2-ditetradec-7-enoylglycerol + Glycerol 3-phosphate -> CMP + H+ + Phosphatidylglycerophosphate (ditetradec-7-enoyl, n-C14:1)  (cytosol)
   MetaNetX MNXR102591

23. Phosphatidylserine syntase (n-C14:1)
   CDP-1,2-ditetradec-7-enoylglycerol + L-Serine -> CMP + H+ + Phosphatidylserine (ditetradec-7-enoyl, n-C14:1)  (cytosol)
   Genes: k141_50_223
   MetaNetX MNXR103268

24. Phosphatidylserine decarboxylase (n-C14:1)
   H+ + Phosphatidylserine (ditetradec-7-enoyl, n-C14:1) -> CO2 + Phosphatidylethanolamine (ditetradec-7-enoyl, n-C14:1)  (cytosol)
   Genes: k141_50_224
   MetaNetX MNXR103231

25. Diacylglycerol kinase (n-C16:0), EC 2.7.1.107
   1,2-Diacyl-sn-glycerol (dihexadecanoyl, n-C16:0) + ATP -> ADP + H+ + 1,2-dihexadecanoyl-sn-glycerol 3-phosphate  (cytosol)
   Genes: k141_25_127 or k141_36_75
   MetaNetX MNXR97094

26. CDP-diacylglycerol synthetase (n-C16:0), EC 2.7.7.41
   CTP + H+ + 1,2-dihexadecanoyl-sn-glycerol 3-phosphate -> CDP-1,2-dihexadecanoylglycerol + Diphosphate  (cytosol)
   Genes: k141_50_284 or k141_63_288
   MetaNetX MNXR97157

27. CLS
   CDP-1,2-dihexadecanoylglycerol + Phosphatidylglycerol (dihexadecanoyl, n-C16:0) <-> Cardiolipin (tetrahexadecanoyl, n-C16:0) + CMP + H+  (cytosol)

28. Cardiolipin synthase (n-C16:0)
   2 Phosphatidylglycerol (dihexadecanoyl, n-C16:0) <-> Cardiolipin (tetrahexadecanoyl, n-C16:0) + Glycerol  (cytosol)
   Genes: k141_50_259
   MetaNetX MNXR96784

29. Phosphatidylglycerol synthase (n-C16:0), EC 2.7.8.5
   CDP-1,2-dihexadecanoylglycerol + Glycerol 3-phosphate -> CMP + H+ + Phosphatidylglycerophosphate (dihexadecanoyl, n-C16:0)  (cytosol)
   MetaNetX MNXR102592

30. Phosphatidylglycerol phosphate phosphatase (n-C16:0), EC 3.1.3.27
   H2O + Phosphatidylglycerophosphate (dihexadecanoyl, n-C16:0) -> Phosphatidylglycerol (dihexadecanoyl, n-C16:0) + Phosphate  (cytosol)
   Genes: k141_36_75
   MetaNetX MNXR102563

31. Diacylglycerol kinase (n-C16:1)
   1,2-Diacyl-sn-glycerol (dihexadec-9-enoyl, n-C16:1) + ATP -> ADP + H+ + 1,2-dihexadec-9-enoyl-sn-glycerol 3-phosphate  (cytosol)
   Genes: k141_25_127 or k141_36_75
   MetaNetX MNXR97097

32. CDP-diacylglycerol synthetase (n-C16:1), EC 2.7.7.41
   CTP + H+ + 1,2-dihexadec-9-enoyl-sn-glycerol 3-phosphate -> CDP-1,2-dihexadec-9-enoylglycerol + Diphosphate  (cytosol)
   Genes: k141_50_284 or k141_63_288
   MetaNetX MNXR97159

33. Phosphatidylglycerol synthase (n-C16:1), EC 2.7.8.5
   CDP-1,2-dihexadec-9-enoylglycerol + Glycerol 3-phosphate -> CMP + H+ + Phosphatidylglycerophosphate (dihexadec-9-enoyl, n-C16:1)  (cytosol)
   MetaNetX MNXR102594

34. Phosphatidylglycerol phosphate phosphatase (n-C16:1), EC 3.1.3.27
   H2O + Phosphatidylglycerophosphate (dihexadec-9-enoyl, n-C16:1) -> Phosphatidylglycerol (dihexadec-9-enoyl, n-C16:1) + Phosphate  (cytosol)
   MetaNetX MNXR102565

35. Phosphatidylserine syntase (n-C16:1), EC 2.7.8.8
   CDP-1,2-dihexadec-9-enoylglycerol + L-Serine -> CMP + H+ + Phosphatidylserine (dihexadec-9-enoyl, n-C16:1)  (cytosol)
   Genes: k141_50_223
   MetaNetX MNXR103270

36. Phosphatidylserine decarboxylase (n-C16:1), EC 4.1.1.65
   H+ + Phosphatidylserine (dihexadec-9-enoyl, n-C16:1) -> CO2 + Phosphatidylethanolamine (dihexadec-9enoyl, n-C16:1)  (cytosol)
   Genes: k141_50_224
   MetaNetX MNXR103233

37. Diacylglycerol kinase (n-C18:0)
   1,2-Diacyl-sn-glycerol (dioctadecanoyl, n-C18:0) + ATP -> ADP + H+ + 1,2-dioctadecanoyl-sn-glycerol 3-phosphate  (cytosol)
   Genes: k141_25_127 or k141_36_75
   MetaNetX MNXR97098

38. CDP-diacylglycerol synthetase (n-C18:0), EC 2.7.7.41
   CTP + H+ + 1,2-dioctadecanoyl-sn-glycerol 3-phosphate -> CDP-1,2-dioctadecanoylglycerol + Diphosphate  (cytosol)
   Genes: k141_50_284 or k141_63_288
   MetaNetX MNXR97160

39. Phosphatidylglycerol synthase (n-C18:0), EC 2.7.8.5
   CDP-1,2-dioctadecanoylglycerol + Glycerol 3-phosphate -> CMP + H+ + Phosphatidylglycerophosphate (dioctadecanoyl, n-C18:0)  (cytosol)
   MetaNetX MNXR102595

40. Phosphatidylglycerol phosphate phosphatase (n-C18:0), EC 3.1.3.27
   H2O + Phosphatidylglycerophosphate (dioctadecanoyl, n-C18:0) -> Phosphatidylglycerol (dioctadecanoyl, n-C18:0) + Phosphate  (cytosol)
   MetaNetX MNXR102566

41. Diacylglycerol kinase (n-C18:1)
   1,2-Diacyl-sn-glycerol (dioctadec-11-enoyl, n-C18:1) + ATP -> ADP + H+ + 1,2-dioctadec-11-enoyl-sn-glycerol 3-phosphate  (cytosol)
   Genes: k141_25_127 or k141_36_75
   MetaNetX MNXR97100

42. CDP-diacylglycerol synthetase (n-C18:1), EC 2.7.7.41
   CTP + H+ + 1,2-dioctadec-11-enoyl-sn-glycerol 3-phosphate -> CDP-1,2-dioctadec-11-enoylglycerol + Diphosphate  (cytosol)
   Genes: k141_50_284 or k141_63_288
   MetaNetX MNXR97161

43. Phosphatidylglycerol synthase (n-C18:1), EC 2.7.8.5
   CDP-1,2-dioctadec-11-enoylglycerol + Glycerol 3-phosphate -> CMP + H+ + Phosphatidylglycerophosphate (dioctadec-11-enoyl, n-C18:1)  (cytosol)
   MetaNetX MNXR102596

44. Glycerol 3 phosphate dehydrogenase  NAD, EC 1.1.1.8, 1.1.1.94
   Dihydroxyacetone phosphate + H+ + NADH <-> Glycerol 3-phosphate + NAD+  (cytosol)
   Genes: k141_63_83
   Rhea 11092, 11093; KEGG R00842; MetaNetX MNXR99876

45. Glycerol-3-phosphate acyltransferase (C12:0), EC 2.3.1.15
   Dodecanoyl-ACP (n-C12:0ACP) + Glycerol 3-phosphate -> 1-dodecanoyl-sn-glycerol 3-phosphate + Acyl carrier protein  (cytosol)
   Genes: k141_18_56
   MetaNetX MNXR99854

46. 1-tetradecanoyl-sn-glycerol 3-phosphate O-acyltransferase (n-C12:0), EC 2.3.1.51
   1-dodecanoyl-sn-glycerol 3-phosphate + Dodecanoyl-ACP (n-C12:0ACP) -> Acyl carrier protein + 1,2-didodecanoyl-sn-glycerol 3-phosphate  (cytosol)
   Genes: k141_49_221
   MetaNetX MNXR95558

47. CDP-diacylglycerol synthetase (n-C12:0), EC 2.7.7.41
   CTP + H+ + 1,2-didodecanoyl-sn-glycerol 3-phosphate -> CDP-1,2-didodecanoylglycerol + Diphosphate  (cytosol)
   Genes: k141_50_284 or k141_63_288
   MetaNetX MNXR97154

48. Phosphatidylglycerol synthase (n-C12:0), EC 2.7.8.5
   CDP-1,2-didodecanoylglycerol + Glycerol 3-phosphate -> CMP + H+ + Phosphatidylglycerophosphate (didodecanoyl, n-C12:0)  (cytosol)
   MetaNetX MNXR102589

49. Phosphatidylserine syntase (n-C12:0), EC 2.7.8.8
   CDP-1,2-didodecanoylglycerol + L-Serine -> CMP + H+ + Phosphatidylserine (didodecanoyl, n-C12:0)  (cytosol)
   Genes: k141_50_223
   MetaNetX MNXR103266

50. Phosphatidylserine decarboxylase (n-C12:0), EC 4.1.1.65
   H+ + Phosphatidylserine (didodecanoyl, n-C12:0) -> CO2 + Phosphatidylethanolamine (didodecanoyl, n-C12:0)  (cytosol)
   Genes: k141_50_224
   MetaNetX MNXR103229

51. Glycerol-3-phosphate acyltransferase (C14:1), EC 2.3.1.15
   Glycerol 3-phosphate + Cis-tetradec-7-enoyl-[acyl-carrier protein] (n-C14:1) -> 1-tetradec-7-enoyl-sn-glycerol 3-phosphate + Acyl carrier protein  (cytosol)
   Genes: k141_18_56
   MetaNetX MNXR99856

52. 1-tetradec-7-enoyl-sn-glycerol 3-phosphate O-acyltransferase (n-C14:1), EC 2.3.1.51
   1-tetradec-7-enoyl-sn-glycerol 3-phosphate + Cis-tetradec-7-enoyl-[acyl-carrier protein] (n-C14:1) -> Acyl carrier protein + 1,2-ditetradec-7-enoyl-sn-glycerol 3-phosphate  (cytosol)
   Genes: k141_49_221
   MetaNetX MNXR95560

53. Glycerol-3-phosphate acyltransferase (C16:1), EC 2.3.1.15
   Glycerol 3-phosphate + Cis-hexadec-9-enoyl-[acyl-carrier protein] (n-C16:1) -> 1-hexadec-9-enoyl-sn-glycerol 3-phosphate + Acyl carrier protein  (cytosol)
   Genes: k141_18_56
   MetaNetX MNXR99859

54. 1-hexadec-7-enoyl-sn-glycerol 3-phosphate O-acyltransferase (n-C16:1), EC 2.3.1.51
   1-hexadec-9-enoyl-sn-glycerol 3-phosphate + Cis-hexadec-9-enoyl-[acyl-carrier protein] (n-C16:1) -> Acyl carrier protein + 1,2-dihexadec-9-enoyl-sn-glycerol 3-phosphate  (cytosol)
   Genes: k141_49_221
   MetaNetX MNXR95564

55. Lysophospholipase L2 (2-acylglycerophosphoethanolamine, n-C14:1)
   2-Acyl-sn-glycero-3-phosphoethanolamine (n-C14:1) + H2O -> Sn-Glycero-3-phosphoethanolamine + H+ + Tetradecenoate (n-C14:1)  (cytosol)
   MetaNetX MNXR101185

56. Glycerophosphodiester phosphodiesterase (Glycerophosphoethanolamine), EC 3.1.4.2, 3.1.4.46
   Sn-Glycero-3-phosphoethanolamine + H2O -> Ethanolamine + Glycerol 3-phosphate + H+  (cytosol)
   Rhea 29319, 29320; KEGG R01470; MetaNetX MNXR100411

57. Lysophospholipase L2 (2-acylglycerophosphoethanolamine, n-C16:1)
   2-Acyl-sn-glycero-3-phosphoethanolamine (n-C16:1) + H2O -> Sn-Glycero-3-phosphoethanolamine + H+ + Hexadecenoate (n-C16:1)  (cytosol)
   MetaNetX MNXR101187

58. Phosphatidylglycerol phosphate phosphatase (periplasm, n-C14:0), EC 3.1.3.27
   H2O + Phosphatidylglycerophosphate (didodecanoyl, n-C12:0) -> Phosphatidylglycerol (didodecanoyl, n-C12:0) + Phosphate  (periplasm)
   MetaNetX MNXR102560

59. Cardiolipin synthase (periplasmic, n-C12:0)
   2 Phosphatidylglycerol (didodecanoyl, n-C12:0) <-> Cardiolipin (tetradodecanoyl, n-C12:0) + Glycerol  (periplasm)
   Genes: k141_50_259 or k141_63_158
   MetaNetX MNXR96781

60. Cardiolipin hydrolase (periplasm, n-C12:0)
   Cardiolipin (tetradodecanoyl, n-C12:0) + H2O -> H+ + 1,2-didodecanoyl-sn-glycerol 3-phosphate + Phosphatidylglycerol (didodecanoyl, n-C12:0)  (periplasm)
   MetaNetX MNXR96774

61. Phospholipase A2 (phosphatidate, n-C12:0) (periplasm), EC 3.1.1.4
   H2O + 1,2-didodecanoyl-sn-glycerol 3-phosphate -> 1-dodecanoyl-sn-glycerol 3-phosphate + Dodecanoate (n-C12:0) + H+  (periplasm)
   MetaNetX MNXR102989

62. Lysophospholipase L1 (2-acylglycerophosphotidate, n-C12:0) (periplasm), EC 3.1.1.5
   1-dodecanoyl-sn-glycerol 3-phosphate + H2O -> Dodecanoate (n-C12:0) + Glycerol 3-phosphate + H+  (periplasm)
   MetaNetX MNXR101141

63. Phospholipase A1 (phosphatidylglycerol, n-C12:0) (periplasm)
   H2O + Phosphatidylglycerol (didodecanoyl, n-C12:0) -> 2-Acyl-sn-glycero-3-phosphoglycerol (n-C12:0) + Dodecanoate (n-C12:0) + H+  (periplasm)
   MetaNetX MNXR102981

64. Cardiolipin synthase (periplasmic, n-C14:0)
   2 Phosphatidylglycerol (ditetradecanoyl, n-C14:0) <-> Cardiolipin (tetratetradecanoyl, n-C14:0) + Glycerol  (periplasm)
   Genes: k141_50_259 or k141_63_158
   MetaNetX MNXR96782

65. Cardiolipin hydrolase (periplasm, n-C14:0)
   Cardiolipin (tetratetradecanoyl, n-C14:0) + H2O -> H+ + 1,2-ditetradecanoyl-sn-glycerol 3-phosphate + Phosphatidylglycerol (ditetradecanoyl, n-C14:0)  (periplasm)
   MetaNetX MNXR96775

66. Phosphatidate phosphatase (periplasmic, n-C14:0)
   H2O + 1,2-ditetradecanoyl-sn-glycerol 3-phosphate -> 1,2-Diacyl-sn-glycerol (ditetradecanoyl, n-C14:0) + Phosphate  (periplasm)
   MetaNetX MNXR102348

67. Cardiolipin synthase (periplasmic, n-C14:1)
   2 Phosphatidylglycerol (ditetradec-7-enoyl, n-C14:1) <-> Cardiolipin (tetratetradec-7-enoyl, n-C14:1) + Glycerol  (periplasm)
   Genes: k141_50_259 or k141_63_158
   MetaNetX MNXR96783

68. Cardiolipin hydrolase (periplasm, n-C14:1)
   Cardiolipin (tetratetradec-7-enoyl, n-C14:1) + H2O -> H+ + 1,2-ditetradec-7-enoyl-sn-glycerol 3-phosphate + Phosphatidylglycerol (ditetradec-7-enoyl, n-C14:1)  (periplasm)
   MetaNetX MNXR96776

69. Phosphatidate phosphatase (periplasmic, n-C14:1)
   H2O + 1,2-ditetradec-7-enoyl-sn-glycerol 3-phosphate -> 1,2-Diacyl-sn-glycerol (ditetradec-7-enoyl, n-C14:1) + Phosphate  (periplasm)
   MetaNetX MNXR102349

70. Phospholipase A1 (phosphatidylglycerol, n-C14:1) (periplasm)
   H2O + Phosphatidylglycerol (ditetradec-7-enoyl, n-C14:1) -> 2-Acyl-sn-glycero-3-phosphoglycerol (n-C14:1) + H+ + Tetradecenoate (n-C14:1)  (periplasm)
   MetaNetX MNXR102983

71. Cardiolipin synthase (periplasmic, n-C16:0)
   2 Phosphatidylglycerol (dihexadecanoyl, n-C16:0) <-> Cardiolipin (tetrahexadecanoyl, n-C16:0) + Glycerol  (periplasm)
   Genes: k141_50_259 or k141_63_158
   MetaNetX MNXR96784

72. Cardiolipin hydrolase (periplasm, n-C16:0)
   Cardiolipin (tetrahexadecanoyl, n-C16:0) + H2O -> H+ + 1,2-dihexadecanoyl-sn-glycerol 3-phosphate + Phosphatidylglycerol (dihexadecanoyl, n-C16:0)  (periplasm)
   MetaNetX MNXR96777

73. Phosphatidate phosphatase (periplasmic, n-C16:0), EC 3.1.3.4
   H2O + 1,2-dihexadecanoyl-sn-glycerol 3-phosphate -> 1,2-Diacyl-sn-glycerol (dihexadecanoyl, n-C16:0) + Phosphate  (periplasm)
   MetaNetX MNXR102350

74. Cardiolipin synthase (periplasmic, n-C16:1)
   2 Phosphatidylglycerol (dihexadec-9-enoyl, n-C16:1) <-> Cardiolipin (tetrahexadec-9-enoyl, n-C16:1) + Glycerol  (periplasm)
   Genes: k141_50_259 or k141_63_158
   MetaNetX MNXR96786

75. Cardiolipin hydrolase (periplasm, n-C16:1)
   Cardiolipin (tetrahexadec-9-enoyl, n-C16:1) + H2O -> H+ + 1,2-dihexadec-9-enoyl-sn-glycerol 3-phosphate + Phosphatidylglycerol (dihexadec-9-enoyl, n-C16:1)  (periplasm)
   MetaNetX MNXR96778

76. Phosphatidate phosphatase (periplasmic, n-C16:1)
   H2O + 1,2-dihexadec-9-enoyl-sn-glycerol 3-phosphate -> 1,2-Diacyl-sn-glycerol (dihexadec-9-enoyl, n-C16:1) + Phosphate  (periplasm)
   MetaNetX MNXR102353

77. Cardiolipin synthase (periplasmic, n-C18:0)
   2 Phosphatidylglycerol (dioctadecanoyl, n-C18:0) <-> Cardiolipin (tetraoctadecanoyl, n-C18:0) + Glycerol  (periplasm)
   Genes: k141_50_259 or k141_63_158
   MetaNetX MNXR96787

78. Cardiolipin hydrolase (periplasm, n-C18:0)
   Cardiolipin (tetraoctadecanoyl, n-C18:0) + H2O -> H+ + 1,2-dioctadecanoyl-sn-glycerol 3-phosphate + Phosphatidylglycerol (dioctadecanoyl, n-C18:0)  (periplasm)
   MetaNetX MNXR96779

79. Phosphatidate phosphatase (periplasmic, n-C18:0)
   H2O + 1,2-dioctadecanoyl-sn-glycerol 3-phosphate -> 1,2-Diacyl-sn-glycerol (dioctadecanoyl, n-C18:0) + Phosphate  (periplasm)
   MetaNetX MNXR102354

80. Cardiolipin synthase (periplasmic, n-C18:1)
   2 Phosphatidylglycerol (dioctadec-11-enoyl, n-C18:1) <-> Cardiolipin (tetraoctadec-11-enoyl, n-C18:1) + Glycerol  (periplasm)
   Genes: k141_50_259 or k141_63_158
   MetaNetX MNXR96788

81. Cardiolipin hydrolase (periplasm, n-C18:1)
   Cardiolipin (tetraoctadec-11-enoyl, n-C18:1) + H2O -> H+ + 1,2-dioctadec-11-enoyl-sn-glycerol 3-phosphate + Phosphatidylglycerol (dioctadec-11-enoyl, n-C18:1)  (periplasm)
   MetaNetX MNXR96780

82. Phosphatidate phosphatase (periplasmic, n-C18:1)
   H2O + 1,2-dioctadec-11-enoyl-sn-glycerol 3-phosphate -> 1,2-Diacyl-sn-glycerol (dioctadec-11-enoyl, n-C18:1) + Phosphate  (periplasm)
   MetaNetX MNXR102356

83. Phospholipase A1 (phosphatidylglycerol, n-C18:1) (periplasm)
   H2O + Phosphatidylglycerol (dioctadec-11-enoyl, n-C18:1) -> 2-Acyl-sn-glycero-3-phosphoglycerol (n-C18:1) + H+ + Octadecenoate (n-C18:1)  (periplasm)
   MetaNetX MNXR102987

84. Phosphatidylglycerol phosphate phosphatase (periplasm, n-C14:0)
   H2O + Phosphatidylglycerophosphate (ditetradecanoyl, n-C14:0) -> Phosphatidylglycerol (ditetradecanoyl, n-C14:0) + Phosphate  (periplasm)
   MetaNetX MNXR102561

85. Phosphatidylglycerol phosphate phosphatase (periplasm, n-C14:1)
   H2O + Phosphatidylglycerophosphate (ditetradec-7-enoyl, n-C14:1) -> Phosphatidylglycerol (ditetradec-7-enoyl, n-C14:1) + Phosphate  (periplasm)
   MetaNetX MNXR102562

86. Phosphatidylglycerol phosphate phosphatase (periplasm, n-C16:0), EC 3.1.3.27
   H2O + Phosphatidylglycerophosphate (dihexadecanoyl, n-C16:0) -> Phosphatidylglycerol (dihexadecanoyl, n-C16:0) + Phosphate  (periplasm)
   MetaNetX MNXR102563

87. Phosphatidylglycerol phosphate phosphatase (periplasm, n-C16:1), EC 3.1.3.27
   H2O + Phosphatidylglycerophosphate (dihexadec-9-enoyl, n-C16:1) -> Phosphatidylglycerol (dihexadec-9-enoyl, n-C16:1) + Phosphate  (periplasm)
   MetaNetX MNXR102565

88. Phosphatidylglycerol phosphate phosphatase (periplasm, n-C18:0), EC 3.1.3.27
   H2O + Phosphatidylglycerophosphate (dioctadecanoyl, n-C18:0) -> Phosphatidylglycerol (dioctadecanoyl, n-C18:0) + Phosphate  (periplasm)
   MetaNetX MNXR102566

89. Phosphatidylglycerol phosphate phosphatase (periplasm, n-C18:1), EC 3.1.3.27
   H2O + Phosphatidylglycerophosphate (dioctadec-11-enoyl, n-C18:1) -> Phosphatidylglycerol (dioctadec-11-enoyl, n-C18:1) + Phosphate  (periplasm)
   MetaNetX MNXR102567

90. Phospholipase A1 (phosphatidylethanolamine, n-C14:0) (periplasm)
   H2O + Phosphatidylethanolamine (ditetradecanoyl, n-C14:0) -> 2-Acyl-sn-glycero-3-phosphoethanolamine (n-C14:0) + H+ + Tetradecanoate (n-C14:0)  (periplasm)
   MetaNetX MNXR102975

91. Phospholipase A1 (phosphatidylethanolamine, n-C14:1) (periplasm)
   H2O + Phosphatidylethanolamine (ditetradec-7-enoyl, n-C14:1) -> 2-Acyl-sn-glycero-3-phosphoethanolamine (n-C14:1) + H+ + Tetradecenoate (n-C14:1)  (periplasm)
   MetaNetX MNXR102976

92. Phospholipase A1 (phosphatidylethanolamine, n-C16:0) (periplasm), EC 3.1.1.32
   H2O + Phosphatidylethanolamine (dihexadecanoyl, n-C16:0) -> 2-Acyl-sn-glycero-3-phosphoethanolamine (n-C16:0) + H+ + Hexadecanoate (n-C16:0)  (periplasm)
   MetaNetX MNXR102977

93. Phospholipase A1 (phosphatidylethanolamine, n-C16:1) (periplasm)
   H2O + Phosphatidylethanolamine (dihexadec-9enoyl, n-C16:1) -> 2-Acyl-sn-glycero-3-phosphoethanolamine (n-C16:1) + H+ + Hexadecenoate (n-C16:1)  (periplasm)
   MetaNetX MNXR102978

94. Phospholipase A1 (phosphatidylethanolamine, n-C18:0) (periplasm), EC 3.1.1.32
   H2O + Phosphatidylethanolamine (dioctadecanoyl, n-C18:0) -> 2-Acyl-sn-glycero-3-phosphoethanolamine (n-C18:0) + H+ + Octadecanoate (n-C18:0)  (periplasm)
   MetaNetX MNXR102979

95. Phospholipase A1 (phosphatidylethanolamine, n-C18:1) (periplasm)
   H2O + Phosphatidylethanolamine (dioctadec-11-enoyl, n-C18:1) -> 2-Acyl-sn-glycero-3-phosphoethanolamine (n-C18:1) + H+ + Octadecenoate (n-C18:1)  (periplasm)
   MetaNetX MNXR102980

96. Phospholipase A2 (phosphatidylethanolamine, n-C12:0) (periplasm)
   H2O + Phosphatidylethanolamine (didodecanoyl, n-C12:0) -> 1-Acyl-sn-glycero-3-phosphoethanolamine (n-C12:0) + Dodecanoate (n-C12:0) + H+  (periplasm)
   MetaNetX MNXR102996

97. Lysophospholipase L1 (2-acylglycerophosphoethanolamine, n-C12:0) (periplasm)
   1-Acyl-sn-glycero-3-phosphoethanolamine (n-C12:0) + H2O -> Dodecanoate (n-C12:0) + Sn-Glycero-3-phosphoethanolamine + H+  (periplasm)
   MetaNetX MNXR101148

98. Glycerophosphodiester phosphodiesterase (Glycerophosphoethanolamine), EC 3.1.4.2, 3.1.4.46
   Sn-Glycero-3-phosphoethanolamine + H2O -> Ethanolamine + Glycerol 3-phosphate + H+  (periplasm)
   Rhea 29319, 29320; KEGG R01470; MetaNetX MNXR100411

Genes: k141_25_147, k141_18_56, k141_49_221, k141_50_259, k141_63_158, k141_25_127, k141_36_75, k141_50_284, k141_63_288, k141_63_83, k141_50_224, k141_50_223